Lysine metabolism in Pseudomonas mendocina NBRC 14162
Subsystem of AGORA2 Pseudomonas mendocina NBRC 14162, a genome-scale metabolic model of Pseudomonas mendocina NBRC 14162, version 2.01. It holds 7 reactions and 6 genes.
Reactions are grouped by the subsystem they have in other AGORA2 strains.

reaction | equation | compartment | EC | gene rule | PMID
L2A6ODs: L-2-Amino-6-oxopimelate conversion to 2,3,4,5-Tetrahydrodipicolinate (spontaneous) | L-2-Amino-6-oxopimelate → H2O + H+ + 2,3,4,5-Tetrahydrodipicolinate | cytoplasm | - | - | -
THDPS: tetrahydrodipicolinate succinylase | H2O + Succinyl-CoA + 2,3,4,5-Tetrahydrodipicolinate → CoA + N-Succinyl-2-L-amino-6-oxoheptanedioate | cytoplasm | 2.3.1.117 | PME1_RS23550 | -
OXPTNDH: glutarate-semialdehyde:NAD+ oxidoreductase | H2O + NAD+ + 5-Oxopentanoate ⇌ Glutarate + 2 H+ + NADH | cytoplasm | 1.2.1.20 | PME1_RS02380 | -
SDPDS: succinyl-diaminopimelate desuccinylase | H2O + N-Succinyl-LL-2,6-diaminoheptanedioate → LL-2,6-Diaminoheptanedioate + Succinate | cytoplasm | 3.5.1.18 | PME1_RS16805 | -
DAPE: diaminopimelate epimerase | LL-2,6-Diaminoheptanedioate ⇌ meso-2,6-Diaminoheptanedioate | cytoplasm | 5.1.1.7 | PME1_RS02575 | -
DAPDC: diaminopimelate decarboxylase | meso-2,6-Diaminoheptanedioate + H+ → CO2 + L-lysine | cytoplasm | 4.1.1.20 | PME1_RS02580 | -
LYSDC: lysine decarboxylase | H+ + L-lysine → 1,5-Diaminopentane + CO2 | cytoplasm | 4.1.1.18 | PME1_RS14055 | -